SRR9220169.asm1 (Gibbons-Lab/2021_microbiome_course_data): PHAs Metabolism
Organism: an organism or community that the file does not name
22 reactions and 1 gene.
The model file names no subsystems; reactions are grouped by the subsystem or pathway that their identifiers have in BiGG, VMH, KEGG or MetaCyc, so a group may be only a fragment of its pathway.

1. 3 Hydroxyacyl ACPCoA Transacylase
   (R)-3-Hydroxyoctanoyl-[acyl-carrier protein] + CoA <=> Acyl carrier protein + (R)-Hydroxyoctanoyl-CoA  (cytosol)

2. 3R  3 Hydroxyacyl CoANADP oxidoreductase, EC 1.1.1.36
   3-Oxooctanoyl-CoA + H+ + NADPH <=> (R)-Hydroxyoctanoyl-CoA + NADP+  (cytosol)
   Genes: k141_43_61

3. 3R  3 Hydroxyacyl CoANADP oxidoreductase, EC 1.1.1.36
   3-Oxodecanoyl-CoA + H+ + NADPH <=> (R)-Hydroxydecanoyl-CoA + NADP+  (cytosol)
   Genes: k141_43_61

4. R  Hydroxyacyl CoANADP oxidoreductase
   3-Oxododecanoyl-CoA + H+ + NADPH <=> (R)-3-Hydroxydodecanoyl-CoA + NADP+  (cytosol)
   Genes: k141_43_61

5. R  Hydroxyacyl CoANADP oxidoreductase
   3 oxo 5Z dodedecenyl CoA + H+ + NADPH <=> (R)-Hydroxydodecanoyl-5-en-CoA + NADP+  (cytosol)
   Genes: k141_43_61

6. R  Hydroxyacyl CoANADP oxidoreductase
   3 oxo 6Z dodedecenyl CoA + H+ + NADPH <=> 3 hydroxy 6Z dodedecenyl CoA + NADP+  (cytosol)
   Genes: k141_43_61

7. 3R  3 Hydroxyacyl CoANADP oxidoreductase, EC 1.1.1.36
   3-Oxotetradecanoyl-CoA + H+ + NADPH <=> (R)-3-hydroxytetradecanoyl-coa + NADP+  (cytosol)
   Genes: k141_43_61

8. 3 hydroxyacyl Coa dehydratase   3R  3 hydroxytetradecanoyl CoA
   (R)-3-hydroxytetradecanoyl-coa <=> H2O + Trans-Tetradec-2-enoyl-CoA  (cytosol)

9. R  Hydroxyacyl CoANADP oxidoreductase
   3 oxo 5Z tetradecenyl CoA + H+ + NADPH <=> 3 hydroxy 5Z tetradecenyl CoA + NADP+  (cytosol)
   Genes: k141_43_61

10. R  Hydroxyacyl CoANADP oxidoreductase
   3 oxo 7Z tetradecenyl CoA + H+ + NADPH <=> (R)-3-hydroxy-cis-myristol-7-eoyl-CoA + NADP+  (cytosol)
   Genes: k141_43_61

11. R  Hydroxyacyl CoANADP oxidoreductase
   3 oxo 5Z 8Z tetradec dienyl CoA + H+ + NADPH <=> 3 hydroxy 5Z 8Z tetradecedienyl CoA + NADP+  (cytosol)
   Genes: k141_43_61

12. 3R  3 Hydroxyacyl CoANADP oxidoreductase, EC 1.1.1.36
   3-Oxohexanoyl-CoA + H+ + NADPH <=> (R)-Hydroxyhexanoyl-CoA + NADP+  (cytosol)
   Genes: k141_43_61

13. 3R  3 Hydroxyacyl CoANADP oxidoreductase
   3 oxoheptanoyl CoA + H+ + NADPH <=> 3 Hydroxyheptanoyl CoA + NADP+  (cytosol)
   Genes: k141_43_61

14. 3R  3 Hydroxyacyl CoANADP oxidoreductase
   3 Oxononanoyl CoA + H+ + NADPH <=> 3 Hydroxynonanoyl CoA + NADP+  (cytosol)
   Genes: k141_43_61

15. R  Hydroxyacyl CoANADP oxidoreductase
   3 Oxophenyldecanoyl CoA + H+ + NADPH <=> 3 Hydroxyphenyldecanoyl CoA + NADP+  (cytosol)
   Genes: k141_43_61

16. R  Hydroxyacyl CoANADP oxidoreductase
   3 Oxophenylbutanoyl CoA + H+ + NADPH <=> 3 Hydroxyphenylbutanoyl CoA + NADP+  (cytosol)
   Genes: k141_43_61

17. R  Hydroxyacyl CoANADP oxidoreductase
   3 Oxophenylpentanoyl CoA + H+ + NADPH <=> 3 Hydroxyphenylpentanoyl CoA + NADP+  (cytosol)
   Genes: k141_43_61

18. R  Hydroxyacyl CoANADP oxidoreductase
   3 Oxophenylhexanoyl CoA + H+ + NADPH <=> 3 Hydroxyphenylhexanoyl CoA + NADP+  (cytosol)
   Genes: k141_43_61

19. R  Hydroxyacyl CoANADP oxidoreductase
   3 Oxophenylheptanoyl CoA + H+ + NADPH <=> 3 Hydroxyphenylheptanoyl CoA + NADP+  (cytosol)
   Genes: k141_43_61

20. R  Hydroxyacyl CoANADP oxidoreductase
   3 Oxophenyloctanoyl CoA + H+ + NADPH <=> 3 Hydroxyphenyloctanoyl CoA + NADP+  (cytosol)
   Genes: k141_43_61

21. R  Hydroxyacyl CoANADP oxidoreductase
   3 Oxophenylnonanoyl CoA + H+ + NADPH <=> 3 Hydroxyphenylnonanoyl CoA + NADP+  (cytosol)
   Genes: k141_43_61

22. R  Hydroxyacyl CoANADP oxidoreductase
   3 Oxo 6 acetylthiohexanoyl CoA + H+ + NADPH <=> 3 Hydroxy 6 acetylthiohexanoyl CoA + NADP+  (cytosol)
   Genes: k141_43_61